EMBL GEMs Mycoplasma hominis ATCC 23114: Nucleotide Salvage Pathway
Organism: Mycoplasma hominis ATCC 23114
50 reactions and 15 genes.
The model file names no subsystems; reactions are grouped by the subsystem or pathway that their identifiers have in BiGG, VMH, KEGG or MetaCyc, so a group may be only a fragment of its pathway.

reaction | equation | compartment | EC | gene rule | PMID
Adenylate kinase | AMP + ATP <-> 2 ADP | cytosol | 2.7.4.3 | WP_012855554.1 | -
Adentylate kinase (GTP) | AMP + GTP <-> ADP + GDP | cytosol | 2.7.4.4 | WP_012855554.1 | -
Adentylate kinase (ITP) | AMP + ITP <-> ADP + IDP | cytosol | - | WP_012855554.1 | -
Adenosine kinase | Adenosine + ATP -> ADP + AMP + H+ | cytosol | 2.7.1.74 | WP_012855554.1 | -
AMP nucleosidase | AMP + H2O -> Adenine + Alpha-D-Ribose 5-phosphate | cytosol | 3.2.2.4 | - | -
Adenine phosphoribosyltransferase | Adenine + 5-Phospho-alpha-D-ribose 1-diphosphate -> AMP + Diphosphate | cytosol | 2.4.2.8 | WP_012855642.1 | -
Purine-nucleoside phosphorylase (Adenosine) | Adenosine + Phosphate <-> Adenine + Alpha-D-Ribose 1-phosphate | cytosol | 2.4.2.1 | WP_012855609.1 | -
Purine-nucleoside phosphorylase (Deoxyadenosine) | Deoxyadenosine + Phosphate <-> 2-Deoxy-D-ribose 1-phosphate + Adenine | cytosol | 2.4.2.1 | WP_012855609.1 | -
Deoxyuridine phosphorylase | Deoxyuridine + Phosphate <-> 2-Deoxy-D-ribose 1-phosphate + Uracil | cytosol | 2.4.2.4 | WP_012855608.1 or WP_012855609.1 | -
Purine-nucleoside phosphorylase (Deoxyguanosine) | Deoxyguanosine + Phosphate <-> 2-Deoxy-D-ribose 1-phosphate + Guanine | cytosol | 2.4.2.4 | WP_012855609.1 | -
Purine-nucleoside phosphorylase (Deoxyinosine) | Deoxyinosine + Phosphate <-> 2-Deoxy-D-ribose 1-phosphate + Hypoxanthine | cytosol | 2.4.2.4 | WP_012855609.1 | -
Thymidine phosphorylase | Phosphate + Thymidine <-> 2-Deoxy-D-ribose 1-phosphate + Thymine | cytosol | 2.4.2.4 | WP_012855608.1 | -
Hypoxanthine phosphoribosyltransferase (Hypoxanthine) | Hypoxanthine + 5-Phospho-alpha-D-ribose 1-diphosphate -> IMP + Diphosphate | cytosol | 2.4.2.8 | WP_012855471.1 | -
Purine-nucleoside phosphorylase (Inosine) | Inosine + Phosphate <-> Hypoxanthine + Alpha-D-Ribose 1-phosphate | cytosol | 2.4.2.15 | WP_012855609.1 | -
Purine-nucleoside phosphorylase (Guanosine) | Guanosine + Phosphate <-> Guanine + Alpha-D-Ribose 1-phosphate | cytosol | 2.4.2.15 | WP_012855609.1 | -
Guanine phosphoribosyltransferase | Guanine + 5-Phospho-alpha-D-ribose 1-diphosphate -> GMP + Diphosphate | cytosol | 2.4.2.8 | WP_012855471.1 or WP_012855642.1 | -
Guanylate kinase (GMP:ATP) | ATP + GMP <-> ADP + GDP | cytosol | 2.7.4.8 | WP_012855758.1 | -
Purine-nucleoside phosphorylase (Xanthosine) | Phosphate + Xanthosine <-> Alpha-D-Ribose 1-phosphate + Xanthine | cytosol | 2.4.2.1 | WP_012855609.1 | -
Pyrimidine-nucleoside phosphorylase (uracil) | Phosphate + Uridine <-> Alpha-D-Ribose 1-phosphate + Uracil | cytosol | 2.4.2.3 | WP_012855608.1 | -
Uracil phosphoribosyltransferase | 5-Phospho-alpha-D-ribose 1-diphosphate + Uracil -> Diphosphate + UMP | cytosol | 2.4.2.9 | WP_012855606.1 | -
UMP kinase | ATP + UMP <-> ADP + UDP | cytosol | 2.7.4.4 | WP_012855444.1 or WP_012855734.1 | -
CMP nucleosidase | CMP + H2O -> Cytosine + Alpha-D-Ribose 5-phosphate | cytosol | 3.2.2.10 | - | -
Cytidine deaminase | Cytidine + H+ + H2O -> Ammonium + Uridine | cytosol | 3.5.4.5 | WP_012855533.1 | -
Cytidylate kinase (CMP) | ATP + CMP <-> ADP + CDP | cytosol | 2.7.4.25 | WP_012855444.1 | -
Cytidylate kinase (dCMP) | ATP + DCMP <-> ADP + DCDP | cytosol | 2.7.4.25 | WP_012855444.1 | -
Deoxyadenosine deaminase | Deoxyadenosine + H+ + H2O -> Deoxyinosine + Ammonium | cytosol | 3.5.4.4 | - | -
Deoxyadenylate kinase | ATP + DAMP <-> ADP + DADP | cytosol | 2.7.4.3 | WP_012855554.1 | -
Deoxyguanylate kinase (dGMP:ATP) | ATP + DGMP <-> ADP + DGDP | cytosol | 2.7.4.8 | WP_012855758.1 | -
Guanosine kinase | ATP + Guanosine -> ADP + GMP + H+ | cytosol | 2.7.1.73 | - | -
Inosine hydrolase | H2O + Inosine -> Hypoxanthine + D-Ribose | cytosol | 3.2.2.8 | - | -
Nicotinate-nucleotide adenylyltransferase | ATP + H+ + Nicotinate D-ribonucleotide <-> Deamino-NAD+ + Diphosphate | cytosol | 2.7.7.18 | WP_012855403.1 | -
5'-nucleotidase (XMP) | H2O + Xanthosine 5'-phosphate -> Phosphate + Xanthosine | cytosol | 3.1.3.5 | - | -
5'-nucleotidase (dCMP) | DCMP + H2O -> Deoxycytidine + Phosphate | cytosol | 3.1.3.89 | - | -
Deoxycytidine deaminase | Deoxycytidine + H+ + H2O -> Deoxyuridine + Ammonium | cytosol | 3.5.4.5 | WP_012855533.1 | -
Deoxyuridine kinase (ATP:Deoxyuridine) | ATP + Deoxyuridine -> ADP + DUMP + H+ | cytosol | 2.7.1.21 | WP_012855332.1 | -
Uridylate kinase (dUMP) | ATP + DUMP <-> ADP + DUDP | cytosol | 2.7.4.9 | WP_012855375.1 or WP_012855444.1 or WP_012855734.1 | -
Nucleoside-diphosphate kinase (ATP:dUDP) | ATP + DUDP <-> ADP + DUTP | cytosol | 2.7.4.6 | - | -
5'-nucleotidase (dGMP) | DGMP + H2O -> Deoxyguanosine + Phosphate | cytosol | 3.1.3.89 | - | -
Nucleoside-triphosphatase (ITP) | H2O + ITP -> H+ + IDP + Phosphate | cytosol | 3.6.1.5 | WP_012855761.1 | -
Nucleoside-triphosphatase (GTP) | GTP + H2O -> GDP + H+ + Phosphate | cytosol | 3.6.5.6 | WP_012855761.1 | -
Nucleoside-triphosphatase (CTP) | CTP + H2O -> CDP + H+ + Phosphate | cytosol | 3.6.1.5 | WP_012855761.1 | -
Pyruvate kinase(2) | H+ + Phosphoenolpyruvate + UDP -> Pyruvate + UTP | cytosol | 2.7.1.40 | - | -
Ribonucleoside triphosphate reductase  UTP | Reduced thioredoxin + UTP -> DUTP + H2O + Oxidized thioredoxin | cytosol | 1.17.4.2 | WP_012855689.1 | -
Ribonucleoside-diphosphate reductase (GDP) | GDP + Reduced thioredoxin -> DGDP + H2O + Oxidized thioredoxin | cytosol | 1.17.4.1 | - | -
Ribonucleoside triphosphate reductase  ATP | ATP + Reduced thioredoxin -> DATP + H2O + Oxidized thioredoxin | cytosol | 1.17.4.2 | WP_012855689.1 | -
Ribonucleoside triphosphate reductase  GTP | GTP + Reduced thioredoxin -> DGTP + H2O + Oxidized thioredoxin | cytosol | 1.17.4.2 | WP_012855689.1 | -
Ribonucleoside triphosphate reductase  CTP | CTP + Reduced thioredoxin -> DCTP + H2O + Oxidized thioredoxin | cytosol | 1.17.4.2 | WP_012855689.1 | -
Thymidine kinase (ATP:thymidine) | ATP + Thymidine -> ADP + DTMP + H+ | cytosol | 2.7.1.21 | WP_012855332.1 | -
DTMP kinase | ATP + DTMP <-> ADP + DTDP | cytosol | 2.7.4.9 | WP_012855375.1 | -
Nucleoside-diphosphate kinase (ATP:dTDP) | ATP + DTDP <-> ADP + DTTP | cytosol | 2.7.4.6 | - | -

Genes: WP_012855554.1, WP_012855642.1, WP_012855533.1, WP_012855444.1, WP_012855758.1, WP_012855375.1, WP_012855332.1, WP_012855608.1, WP_012855609.1, WP_012855471.1, WP_012855403.1, WP_012855761.1, WP_012855689.1, WP_012855734.1, WP_012855606.1